One subsystem of ecModel_batch (SysBioChalmers/EnzymeConstrained_humanModels), a genome-scale metabolic model of Homo sapiens: 308 reactions and 12 genes (part 2 of 2).

reaction | equation | compartment | EC | gene rule | PMID
(arm) | (7Z,10Z,13Z,16Z)-docosatetraenoyl-CoA + 10 CoA + 6 FAD + 10 H2O + 10 NAD+ -> pmet_HMR_3421 | mitochondria | - | ACAA1 or HSD17B10 or ACADVL or HADHA or ACADM or ECHS1 or HADHB or HADH or ACAA2 or ACAD9 | -
(No1) | 1.8769e-05 prot_P09110 [extracellular] + pmet_HMR_3421 [mitochondria] -> 11 acetyl-CoA [mitochondria] + 6 FADH2 [mitochondria] + 10 H+ [mitochondria] + 10 NADH [mitochondria] | several | - | ACAA1 | -
(No2) | 1.5288e-06 prot_Q99714 [extracellular] + pmet_HMR_3421 [mitochondria] -> 11 acetyl-CoA [mitochondria] + 6 FADH2 [mitochondria] + 10 H+ [mitochondria] + 10 NADH [mitochondria] | several | - | HSD17B10 | -
(No3) | 6.825e-06 prot_P49748 [extracellular] + pmet_HMR_3421 [mitochondria] -> 11 acetyl-CoA [mitochondria] + 6 FADH2 [mitochondria] + 10 H+ [mitochondria] + 10 NADH [mitochondria] | several | - | ACADVL | -
(No4) | 2.3837e-06 prot_P40939 [extracellular] + pmet_HMR_3421 [mitochondria] -> 11 acetyl-CoA [mitochondria] + 6 FADH2 [mitochondria] + 10 H+ [mitochondria] + 10 NADH [mitochondria] | several | - | HADHA | -
(No5) | 1.4468e-05 prot_P11310 [extracellular] + pmet_HMR_3421 [mitochondria] -> 11 acetyl-CoA [mitochondria] + 6 FADH2 [mitochondria] + 10 H+ [mitochondria] + 10 NADH [mitochondria] | several | - | ACADM | -
(No6) | 4.9017e-08 prot_P30084 [extracellular] + pmet_HMR_3421 [mitochondria] -> 11 acetyl-CoA [mitochondria] + 6 FADH2 [mitochondria] + 10 H+ [mitochondria] + 10 NADH [mitochondria] | several | - | ECHS1 | -
(No7) | 1.8769e-05 prot_P55084 [extracellular] + pmet_HMR_3421 [mitochondria] -> 11 acetyl-CoA [mitochondria] + 6 FADH2 [mitochondria] + 10 H+ [mitochondria] + 10 NADH [mitochondria] | several | - | HADHB | -
(No8) | 1.5288e-06 prot_Q16836 [extracellular] + pmet_HMR_3421 [mitochondria] -> 11 acetyl-CoA [mitochondria] + 6 FADH2 [mitochondria] + 10 H+ [mitochondria] + 10 NADH [mitochondria] | several | - | HADH | -
(No9) | 1.8769e-05 prot_P42765 [extracellular] + pmet_HMR_3421 [mitochondria] -> 11 acetyl-CoA [mitochondria] + 6 FADH2 [mitochondria] + 10 H+ [mitochondria] + 10 NADH [mitochondria] | several | - | ACAA2 | -
(No10) | 2.8637e-08 prot_Q9H845 [extracellular] + pmet_HMR_3421 [mitochondria] -> 11 acetyl-CoA [mitochondria] + 6 FADH2 [mitochondria] + 10 H+ [mitochondria] + 10 NADH [mitochondria] | several | - | ACAD9 | -
(arm) | (4Z,7Z,10Z,13Z,16Z)-docosapentaenoyl-CoA + 10 CoA + 5 FAD + 10 H2O + 10 NAD+ -> pmet_HMR_3422 | mitochondria | - | ACAA1 or HSD17B10 or ACADVL or HADHA or ACADM or ECHS1 or HADHB or HADH or ACAA2 or ACAD9 | -
(No1) | 1.8769e-05 prot_P09110 [extracellular] + pmet_HMR_3422 [mitochondria] -> 11 acetyl-CoA [mitochondria] + 5 FADH2 [mitochondria] + 10 H+ [mitochondria] + 10 NADH [mitochondria] | several | - | ACAA1 | -
(No2) | 1.5288e-06 prot_Q99714 [extracellular] + pmet_HMR_3422 [mitochondria] -> 11 acetyl-CoA [mitochondria] + 5 FADH2 [mitochondria] + 10 H+ [mitochondria] + 10 NADH [mitochondria] | several | - | HSD17B10 | -
(No3) | 6.825e-06 prot_P49748 [extracellular] + pmet_HMR_3422 [mitochondria] -> 11 acetyl-CoA [mitochondria] + 5 FADH2 [mitochondria] + 10 H+ [mitochondria] + 10 NADH [mitochondria] | several | - | ACADVL | -
(No4) | 2.3837e-06 prot_P40939 [extracellular] + pmet_HMR_3422 [mitochondria] -> 11 acetyl-CoA [mitochondria] + 5 FADH2 [mitochondria] + 10 H+ [mitochondria] + 10 NADH [mitochondria] | several | - | HADHA | -
(No5) | 1.4468e-05 prot_P11310 [extracellular] + pmet_HMR_3422 [mitochondria] -> 11 acetyl-CoA [mitochondria] + 5 FADH2 [mitochondria] + 10 H+ [mitochondria] + 10 NADH [mitochondria] | several | - | ACADM | -
(No6) | 4.9017e-08 prot_P30084 [extracellular] + pmet_HMR_3422 [mitochondria] -> 11 acetyl-CoA [mitochondria] + 5 FADH2 [mitochondria] + 10 H+ [mitochondria] + 10 NADH [mitochondria] | several | - | ECHS1 | -
(No7) | 1.8769e-05 prot_P55084 [extracellular] + pmet_HMR_3422 [mitochondria] -> 11 acetyl-CoA [mitochondria] + 5 FADH2 [mitochondria] + 10 H+ [mitochondria] + 10 NADH [mitochondria] | several | - | HADHB | -
(No8) | 1.5288e-06 prot_Q16836 [extracellular] + pmet_HMR_3422 [mitochondria] -> 11 acetyl-CoA [mitochondria] + 5 FADH2 [mitochondria] + 10 H+ [mitochondria] + 10 NADH [mitochondria] | several | - | HADH | -
(No9) | 1.8769e-05 prot_P42765 [extracellular] + pmet_HMR_3422 [mitochondria] -> 11 acetyl-CoA [mitochondria] + 5 FADH2 [mitochondria] + 10 H+ [mitochondria] + 10 NADH [mitochondria] | several | - | ACAA2 | -
(No10) | 2.8637e-08 prot_Q9H845 [extracellular] + pmet_HMR_3422 [mitochondria] -> 11 acetyl-CoA [mitochondria] + 5 FADH2 [mitochondria] + 10 H+ [mitochondria] + 10 NADH [mitochondria] | several | - | ACAD9 | -
(arm) | (11Z,14Z)-eicosadienoyl-CoA + 9 CoA + 7 FAD + 9 H2O + 9 NAD+ -> pmet_HMR_3423 | mitochondria | - | ACAA1 or HSD17B10 or ACADVL or HADHA or ACADM or ECHS1 or HADHB or HADH or ACAA2 or ACAD9 | -
(No1) | 1.8769e-05 prot_P09110 [extracellular] + pmet_HMR_3423 [mitochondria] -> 10 acetyl-CoA [mitochondria] + 7 FADH2 [mitochondria] + 9 H+ [mitochondria] + 9 NADH [mitochondria] | several | - | ACAA1 | -
(No2) | 1.3759e-06 prot_Q99714 [extracellular] + pmet_HMR_3423 [mitochondria] -> 10 acetyl-CoA [mitochondria] + 7 FADH2 [mitochondria] + 9 H+ [mitochondria] + 9 NADH [mitochondria] | several | - | HSD17B10 | -
(No3) | 6.825e-06 prot_P49748 [extracellular] + pmet_HMR_3423 [mitochondria] -> 10 acetyl-CoA [mitochondria] + 7 FADH2 [mitochondria] + 9 H+ [mitochondria] + 9 NADH [mitochondria] | several | - | ACADVL | -
(No4) | 2.3837e-06 prot_P40939 [extracellular] + pmet_HMR_3423 [mitochondria] -> 10 acetyl-CoA [mitochondria] + 7 FADH2 [mitochondria] + 9 H+ [mitochondria] + 9 NADH [mitochondria] | several | - | HADHA | -
(No5) | 1.4468e-05 prot_P11310 [extracellular] + pmet_HMR_3423 [mitochondria] -> 10 acetyl-CoA [mitochondria] + 7 FADH2 [mitochondria] + 9 H+ [mitochondria] + 9 NADH [mitochondria] | several | - | ACADM | -
(No6) | 4.9017e-08 prot_P30084 [extracellular] + pmet_HMR_3423 [mitochondria] -> 10 acetyl-CoA [mitochondria] + 7 FADH2 [mitochondria] + 9 H+ [mitochondria] + 9 NADH [mitochondria] | several | - | ECHS1 | -
(No7) | 1.8769e-05 prot_P55084 [extracellular] + pmet_HMR_3423 [mitochondria] -> 10 acetyl-CoA [mitochondria] + 7 FADH2 [mitochondria] + 9 H+ [mitochondria] + 9 NADH [mitochondria] | several | - | HADHB | -
(No8) | 1.3759e-06 prot_Q16836 [extracellular] + pmet_HMR_3423 [mitochondria] -> 10 acetyl-CoA [mitochondria] + 7 FADH2 [mitochondria] + 9 H+ [mitochondria] + 9 NADH [mitochondria] | several | - | HADH | -
(No9) | 1.8769e-05 prot_P42765 [extracellular] + pmet_HMR_3423 [mitochondria] -> 10 acetyl-CoA [mitochondria] + 7 FADH2 [mitochondria] + 9 H+ [mitochondria] + 9 NADH [mitochondria] | several | - | ACAA2 | -
(No10) | 2.8637e-08 prot_Q9H845 [extracellular] + pmet_HMR_3423 [mitochondria] -> 10 acetyl-CoA [mitochondria] + 7 FADH2 [mitochondria] + 9 H+ [mitochondria] + 9 NADH [mitochondria] | several | - | ACAD9 | -
(arm) | (13Z,16Z)-docosadienoyl-CoA + 10 CoA + 8 FAD + 10 H2O + 10 NAD+ -> pmet_HMR_3424 | mitochondria | - | ACAA1 or HSD17B10 or ACADVL or HADHA or ACADM or ECHS1 or HADHB or HADH or ACAA2 or ACAD9 | -
(No1) | 1.8769e-05 prot_P09110 [extracellular] + pmet_HMR_3424 [mitochondria] -> 11 acetyl-CoA [mitochondria] + 8 FADH2 [mitochondria] + 10 H+ [mitochondria] + 10 NADH [mitochondria] | several | - | ACAA1 | -
(No2) | 1.5288e-06 prot_Q99714 [extracellular] + pmet_HMR_3424 [mitochondria] -> 11 acetyl-CoA [mitochondria] + 8 FADH2 [mitochondria] + 10 H+ [mitochondria] + 10 NADH [mitochondria] | several | - | HSD17B10 | -
(No3) | 6.825e-06 prot_P49748 [extracellular] + pmet_HMR_3424 [mitochondria] -> 11 acetyl-CoA [mitochondria] + 8 FADH2 [mitochondria] + 10 H+ [mitochondria] + 10 NADH [mitochondria] | several | - | ACADVL | -
(No4) | 2.3837e-06 prot_P40939 [extracellular] + pmet_HMR_3424 [mitochondria] -> 11 acetyl-CoA [mitochondria] + 8 FADH2 [mitochondria] + 10 H+ [mitochondria] + 10 NADH [mitochondria] | several | - | HADHA | -
(No5) | 1.4468e-05 prot_P11310 [extracellular] + pmet_HMR_3424 [mitochondria] -> 11 acetyl-CoA [mitochondria] + 8 FADH2 [mitochondria] + 10 H+ [mitochondria] + 10 NADH [mitochondria] | several | - | ACADM | -
(No6) | 4.9017e-08 prot_P30084 [extracellular] + pmet_HMR_3424 [mitochondria] -> 11 acetyl-CoA [mitochondria] + 8 FADH2 [mitochondria] + 10 H+ [mitochondria] + 10 NADH [mitochondria] | several | - | ECHS1 | -
(No7) | 1.8769e-05 prot_P55084 [extracellular] + pmet_HMR_3424 [mitochondria] -> 11 acetyl-CoA [mitochondria] + 8 FADH2 [mitochondria] + 10 H+ [mitochondria] + 10 NADH [mitochondria] | several | - | HADHB | -
(No8) | 1.5288e-06 prot_Q16836 [extracellular] + pmet_HMR_3424 [mitochondria] -> 11 acetyl-CoA [mitochondria] + 8 FADH2 [mitochondria] + 10 H+ [mitochondria] + 10 NADH [mitochondria] | several | - | HADH | -
(No9) | 1.8769e-05 prot_P42765 [extracellular] + pmet_HMR_3424 [mitochondria] -> 11 acetyl-CoA [mitochondria] + 8 FADH2 [mitochondria] + 10 H+ [mitochondria] + 10 NADH [mitochondria] | several | - | ACAA2 | -
(No10) | 2.8637e-08 prot_Q9H845 [extracellular] + pmet_HMR_3424 [mitochondria] -> 11 acetyl-CoA [mitochondria] + 8 FADH2 [mitochondria] + 10 H+ [mitochondria] + 10 NADH [mitochondria] | several | - | ACAD9 | -
(arm) | 10,13,16-docosatrienoyl-CoA + 10 CoA + 7 FAD + 10 H2O + 10 NAD+ -> pmet_HMR_3425 | mitochondria | - | ACAA1 or HSD17B10 or ACADVL or HADHA or ACADM or ECHS1 or HADHB or HADH or ACAA2 or ACAD9 | -
(No1) | 1.8769e-05 prot_P09110 [extracellular] + pmet_HMR_3425 [mitochondria] -> 11 acetyl-CoA [mitochondria] + 7 FADH2 [mitochondria] + 10 H+ [mitochondria] + 10 NADH [mitochondria] | several | - | ACAA1 | -
(No2) | 1.5288e-06 prot_Q99714 [extracellular] + pmet_HMR_3425 [mitochondria] -> 11 acetyl-CoA [mitochondria] + 7 FADH2 [mitochondria] + 10 H+ [mitochondria] + 10 NADH [mitochondria] | several | - | HSD17B10 | -
(No3) | 6.825e-06 prot_P49748 [extracellular] + pmet_HMR_3425 [mitochondria] -> 11 acetyl-CoA [mitochondria] + 7 FADH2 [mitochondria] + 10 H+ [mitochondria] + 10 NADH [mitochondria] | several | - | ACADVL | -
(No4) | 2.3837e-06 prot_P40939 [extracellular] + pmet_HMR_3425 [mitochondria] -> 11 acetyl-CoA [mitochondria] + 7 FADH2 [mitochondria] + 10 H+ [mitochondria] + 10 NADH [mitochondria] | several | - | HADHA | -
(No5) | 1.4468e-05 prot_P11310 [extracellular] + pmet_HMR_3425 [mitochondria] -> 11 acetyl-CoA [mitochondria] + 7 FADH2 [mitochondria] + 10 H+ [mitochondria] + 10 NADH [mitochondria] | several | - | ACADM | -
(No6) | 4.9017e-08 prot_P30084 [extracellular] + pmet_HMR_3425 [mitochondria] -> 11 acetyl-CoA [mitochondria] + 7 FADH2 [mitochondria] + 10 H+ [mitochondria] + 10 NADH [mitochondria] | several | - | ECHS1 | -
(No7) | 1.8769e-05 prot_P55084 [extracellular] + pmet_HMR_3425 [mitochondria] -> 11 acetyl-CoA [mitochondria] + 7 FADH2 [mitochondria] + 10 H+ [mitochondria] + 10 NADH [mitochondria] | several | - | HADHB | -
(No8) | 1.5288e-06 prot_Q16836 [extracellular] + pmet_HMR_3425 [mitochondria] -> 11 acetyl-CoA [mitochondria] + 7 FADH2 [mitochondria] + 10 H+ [mitochondria] + 10 NADH [mitochondria] | several | - | HADH | -
(No9) | 1.8769e-05 prot_P42765 [extracellular] + pmet_HMR_3425 [mitochondria] -> 11 acetyl-CoA [mitochondria] + 7 FADH2 [mitochondria] + 10 H+ [mitochondria] + 10 NADH [mitochondria] | several | - | ACAA2 | -
(No10) | 2.8637e-08 prot_Q9H845 [extracellular] + pmet_HMR_3425 [mitochondria] -> 11 acetyl-CoA [mitochondria] + 7 FADH2 [mitochondria] + 10 H+ [mitochondria] + 10 NADH [mitochondria] | several | - | ACAD9 | -
(arm) | 8 CoA + 5 FAD + 8 H2O + linolenoyl-CoA + 8 NAD+ -> pmet_HMR_3426 | mitochondria | - | ACAA1 or HSD17B10 or ACADVL or HADHA or ACADM or ECHS1 or HADHB or HADH or ACAA2 or ACAD9 | -
(No1) | 1.8769e-05 prot_P09110 [extracellular] + pmet_HMR_3426 [mitochondria] -> 9 acetyl-CoA [mitochondria] + 5 FADH2 [mitochondria] + 8 H+ [mitochondria] + 8 NADH [mitochondria] | several | - | ACAA1 | -
(No2) | 1.223e-06 prot_Q99714 [extracellular] + pmet_HMR_3426 [mitochondria] -> 9 acetyl-CoA [mitochondria] + 5 FADH2 [mitochondria] + 8 H+ [mitochondria] + 8 NADH [mitochondria] | several | - | HSD17B10 | -
(No3) | 6.825e-06 prot_P49748 [extracellular] + pmet_HMR_3426 [mitochondria] -> 9 acetyl-CoA [mitochondria] + 5 FADH2 [mitochondria] + 8 H+ [mitochondria] + 8 NADH [mitochondria] | several | - | ACADVL | -
(No4) | 2.3837e-06 prot_P40939 [extracellular] + pmet_HMR_3426 [mitochondria] -> 9 acetyl-CoA [mitochondria] + 5 FADH2 [mitochondria] + 8 H+ [mitochondria] + 8 NADH [mitochondria] | several | - | HADHA | -
(No5) | 1.4468e-05 prot_P11310 [extracellular] + pmet_HMR_3426 [mitochondria] -> 9 acetyl-CoA [mitochondria] + 5 FADH2 [mitochondria] + 8 H+ [mitochondria] + 8 NADH [mitochondria] | several | - | ACADM | -
(No6) | 4.9017e-08 prot_P30084 [extracellular] + pmet_HMR_3426 [mitochondria] -> 9 acetyl-CoA [mitochondria] + 5 FADH2 [mitochondria] + 8 H+ [mitochondria] + 8 NADH [mitochondria] | several | - | ECHS1 | -
(No7) | 1.8769e-05 prot_P55084 [extracellular] + pmet_HMR_3426 [mitochondria] -> 9 acetyl-CoA [mitochondria] + 5 FADH2 [mitochondria] + 8 H+ [mitochondria] + 8 NADH [mitochondria] | several | - | HADHB | -
(No8) | 1.223e-06 prot_Q16836 [extracellular] + pmet_HMR_3426 [mitochondria] -> 9 acetyl-CoA [mitochondria] + 5 FADH2 [mitochondria] + 8 H+ [mitochondria] + 8 NADH [mitochondria] | several | - | HADH | -
(No9) | 1.8769e-05 prot_P42765 [extracellular] + pmet_HMR_3426 [mitochondria] -> 9 acetyl-CoA [mitochondria] + 5 FADH2 [mitochondria] + 8 H+ [mitochondria] + 8 NADH [mitochondria] | several | - | ACAA2 | -
(No10) | 2.8637e-08 prot_Q9H845 [extracellular] + pmet_HMR_3426 [mitochondria] -> 9 acetyl-CoA [mitochondria] + 5 FADH2 [mitochondria] + 8 H+ [mitochondria] + 8 NADH [mitochondria] | several | - | ACAD9 | -
(arm) | (6Z,9Z,12Z,15Z)-octadecatetraenoyl-CoA + 8 CoA + 4 FAD + 8 H2O + 8 NAD+ -> pmet_HMR_9719 | mitochondria | - | ACAA1 or HSD17B10 or ACADVL or HADHA or ACADM or ECHS1 or HADHB or HADH or ACAA2 or ACAD9 | -
(No1) | 1.8769e-05 prot_P09110 [extracellular] + pmet_HMR_9719 [mitochondria] -> 9 acetyl-CoA [mitochondria] + 4 FADH2 [mitochondria] + 8 H+ [mitochondria] + 8 NADH [mitochondria] | several | - | ACAA1 | -
(No2) | 1.223e-06 prot_Q99714 [extracellular] + pmet_HMR_9719 [mitochondria] -> 9 acetyl-CoA [mitochondria] + 4 FADH2 [mitochondria] + 8 H+ [mitochondria] + 8 NADH [mitochondria] | several | - | HSD17B10 | -
(No3) | 6.825e-06 prot_P49748 [extracellular] + pmet_HMR_9719 [mitochondria] -> 9 acetyl-CoA [mitochondria] + 4 FADH2 [mitochondria] + 8 H+ [mitochondria] + 8 NADH [mitochondria] | several | - | ACADVL | -
(No4) | 2.3837e-06 prot_P40939 [extracellular] + pmet_HMR_9719 [mitochondria] -> 9 acetyl-CoA [mitochondria] + 4 FADH2 [mitochondria] + 8 H+ [mitochondria] + 8 NADH [mitochondria] | several | - | HADHA | -
(No5) | 1.4468e-05 prot_P11310 [extracellular] + pmet_HMR_9719 [mitochondria] -> 9 acetyl-CoA [mitochondria] + 4 FADH2 [mitochondria] + 8 H+ [mitochondria] + 8 NADH [mitochondria] | several | - | ACADM | -
(No6) | 4.9017e-08 prot_P30084 [extracellular] + pmet_HMR_9719 [mitochondria] -> 9 acetyl-CoA [mitochondria] + 4 FADH2 [mitochondria] + 8 H+ [mitochondria] + 8 NADH [mitochondria] | several | - | ECHS1 | -
(No7) | 1.8769e-05 prot_P55084 [extracellular] + pmet_HMR_9719 [mitochondria] -> 9 acetyl-CoA [mitochondria] + 4 FADH2 [mitochondria] + 8 H+ [mitochondria] + 8 NADH [mitochondria] | several | - | HADHB | -
(No8) | 1.223e-06 prot_Q16836 [extracellular] + pmet_HMR_9719 [mitochondria] -> 9 acetyl-CoA [mitochondria] + 4 FADH2 [mitochondria] + 8 H+ [mitochondria] + 8 NADH [mitochondria] | several | - | HADH | -
(No9) | 1.8769e-05 prot_P42765 [extracellular] + pmet_HMR_9719 [mitochondria] -> 9 acetyl-CoA [mitochondria] + 4 FADH2 [mitochondria] + 8 H+ [mitochondria] + 8 NADH [mitochondria] | several | - | ACAA2 | -
(No10) | 2.8637e-08 prot_Q9H845 [extracellular] + pmet_HMR_9719 [mitochondria] -> 9 acetyl-CoA [mitochondria] + 4 FADH2 [mitochondria] + 8 H+ [mitochondria] + 8 NADH [mitochondria] | several | - | ACAD9 | -
(arm) | (8Z,11Z,14Z,17Z)-eicosatetraenoyl-CoA + 9 CoA + 5 FAD + 9 H2O + 9 NAD+ -> pmet_HMR_3427 | mitochondria | - | ACAA1 or HSD17B10 or ACADVL or HADHA or ACADM or ECHS1 or HADHB or HADH or ACAA2 or ACAD9 | -
(No1) | 1.8769e-05 prot_P09110 [extracellular] + pmet_HMR_3427 [mitochondria] -> 10 acetyl-CoA [mitochondria] + 5 FADH2 [mitochondria] + 9 H+ [mitochondria] + 9 NADH [mitochondria] | several | - | ACAA1 | -
(No2) | 1.3759e-06 prot_Q99714 [extracellular] + pmet_HMR_3427 [mitochondria] -> 10 acetyl-CoA [mitochondria] + 5 FADH2 [mitochondria] + 9 H+ [mitochondria] + 9 NADH [mitochondria] | several | - | HSD17B10 | -
(No3) | 6.825e-06 prot_P49748 [extracellular] + pmet_HMR_3427 [mitochondria] -> 10 acetyl-CoA [mitochondria] + 5 FADH2 [mitochondria] + 9 H+ [mitochondria] + 9 NADH [mitochondria] | several | - | ACADVL | -
(No4) | 2.3837e-06 prot_P40939 [extracellular] + pmet_HMR_3427 [mitochondria] -> 10 acetyl-CoA [mitochondria] + 5 FADH2 [mitochondria] + 9 H+ [mitochondria] + 9 NADH [mitochondria] | several | - | HADHA | -
(No5) | 1.4468e-05 prot_P11310 [extracellular] + pmet_HMR_3427 [mitochondria] -> 10 acetyl-CoA [mitochondria] + 5 FADH2 [mitochondria] + 9 H+ [mitochondria] + 9 NADH [mitochondria] | several | - | ACADM | -
(No6) | 4.9017e-08 prot_P30084 [extracellular] + pmet_HMR_3427 [mitochondria] -> 10 acetyl-CoA [mitochondria] + 5 FADH2 [mitochondria] + 9 H+ [mitochondria] + 9 NADH [mitochondria] | several | - | ECHS1 | -
(No7) | 1.8769e-05 prot_P55084 [extracellular] + pmet_HMR_3427 [mitochondria] -> 10 acetyl-CoA [mitochondria] + 5 FADH2 [mitochondria] + 9 H+ [mitochondria] + 9 NADH [mitochondria] | several | - | HADHB | -
(No8) | 1.3759e-06 prot_Q16836 [extracellular] + pmet_HMR_3427 [mitochondria] -> 10 acetyl-CoA [mitochondria] + 5 FADH2 [mitochondria] + 9 H+ [mitochondria] + 9 NADH [mitochondria] | several | - | HADH | -
(No9) | 1.8769e-05 prot_P42765 [extracellular] + pmet_HMR_3427 [mitochondria] -> 10 acetyl-CoA [mitochondria] + 5 FADH2 [mitochondria] + 9 H+ [mitochondria] + 9 NADH [mitochondria] | several | - | ACAA2 | -
(No10) | 2.8637e-08 prot_Q9H845 [extracellular] + pmet_HMR_3427 [mitochondria] -> 10 acetyl-CoA [mitochondria] + 5 FADH2 [mitochondria] + 9 H+ [mitochondria] + 9 NADH [mitochondria] | several | - | ACAD9 | -
(arm) | (5Z,8Z,11Z,14Z,17Z)-eicosapentaenoyl-CoA + 9 CoA + 4 FAD + 9 H2O + 9 NAD+ -> pmet_HMR_3428 | mitochondria | - | ACAA1 or HSD17B10 or ACADVL or HADHA or ACADM or ECHS1 or HADHB or HADH or ACAA2 or ACAD9 | -
(No1) | 1.8769e-05 prot_P09110 [extracellular] + pmet_HMR_3428 [mitochondria] -> 10 acetyl-CoA [mitochondria] + 4 FADH2 [mitochondria] + 9 H+ [mitochondria] + 9 NADH [mitochondria] | several | - | ACAA1 | -
(No2) | 1.3759e-06 prot_Q99714 [extracellular] + pmet_HMR_3428 [mitochondria] -> 10 acetyl-CoA [mitochondria] + 4 FADH2 [mitochondria] + 9 H+ [mitochondria] + 9 NADH [mitochondria] | several | - | HSD17B10 | -
(No3) | 6.825e-06 prot_P49748 [extracellular] + pmet_HMR_3428 [mitochondria] -> 10 acetyl-CoA [mitochondria] + 4 FADH2 [mitochondria] + 9 H+ [mitochondria] + 9 NADH [mitochondria] | several | - | ACADVL | -
(No4) | 2.3837e-06 prot_P40939 [extracellular] + pmet_HMR_3428 [mitochondria] -> 10 acetyl-CoA [mitochondria] + 4 FADH2 [mitochondria] + 9 H+ [mitochondria] + 9 NADH [mitochondria] | several | - | HADHA | -
(No5) | 1.4468e-05 prot_P11310 [extracellular] + pmet_HMR_3428 [mitochondria] -> 10 acetyl-CoA [mitochondria] + 4 FADH2 [mitochondria] + 9 H+ [mitochondria] + 9 NADH [mitochondria] | several | - | ACADM | -
(No6) | 4.9017e-08 prot_P30084 [extracellular] + pmet_HMR_3428 [mitochondria] -> 10 acetyl-CoA [mitochondria] + 4 FADH2 [mitochondria] + 9 H+ [mitochondria] + 9 NADH [mitochondria] | several | - | ECHS1 | -
(No7) | 1.8769e-05 prot_P55084 [extracellular] + pmet_HMR_3428 [mitochondria] -> 10 acetyl-CoA [mitochondria] + 4 FADH2 [mitochondria] + 9 H+ [mitochondria] + 9 NADH [mitochondria] | several | - | HADHB | -
(No8) | 1.3759e-06 prot_Q16836 [extracellular] + pmet_HMR_3428 [mitochondria] -> 10 acetyl-CoA [mitochondria] + 4 FADH2 [mitochondria] + 9 H+ [mitochondria] + 9 NADH [mitochondria] | several | - | HADH | -
(No9) | 1.8769e-05 prot_P42765 [extracellular] + pmet_HMR_3428 [mitochondria] -> 10 acetyl-CoA [mitochondria] + 4 FADH2 [mitochondria] + 9 H+ [mitochondria] + 9 NADH [mitochondria] | several | - | ACAA2 | -
(No10) | 2.8637e-08 prot_Q9H845 [extracellular] + pmet_HMR_3428 [mitochondria] -> 10 acetyl-CoA [mitochondria] + 4 FADH2 [mitochondria] + 9 H+ [mitochondria] + 9 NADH [mitochondria] | several | - | ACAD9 | -
(arm) | (7Z,10Z,13Z,16Z,19Z)-docosapentaenoyl-CoA + 10 CoA + 5 FAD + 10 H2O + 10 NAD+ -> pmet_HMR_3429 | mitochondria | - | ACAA1 or HSD17B10 or ACADVL or HADHA or ACADM or ECHS1 or HADHB or HADH or ACAA2 or ACAD9 | -
(No1) | 1.8769e-05 prot_P09110 [extracellular] + pmet_HMR_3429 [mitochondria] -> 11 acetyl-CoA [mitochondria] + 5 FADH2 [mitochondria] + 10 H+ [mitochondria] + 10 NADH [mitochondria] | several | - | ACAA1 | -
(No2) | 1.5288e-06 prot_Q99714 [extracellular] + pmet_HMR_3429 [mitochondria] -> 11 acetyl-CoA [mitochondria] + 5 FADH2 [mitochondria] + 10 H+ [mitochondria] + 10 NADH [mitochondria] | several | - | HSD17B10 | -
(No3) | 6.825e-06 prot_P49748 [extracellular] + pmet_HMR_3429 [mitochondria] -> 11 acetyl-CoA [mitochondria] + 5 FADH2 [mitochondria] + 10 H+ [mitochondria] + 10 NADH [mitochondria] | several | - | ACADVL | -
(No4) | 2.3837e-06 prot_P40939 [extracellular] + pmet_HMR_3429 [mitochondria] -> 11 acetyl-CoA [mitochondria] + 5 FADH2 [mitochondria] + 10 H+ [mitochondria] + 10 NADH [mitochondria] | several | - | HADHA | -
(No5) | 1.4468e-05 prot_P11310 [extracellular] + pmet_HMR_3429 [mitochondria] -> 11 acetyl-CoA [mitochondria] + 5 FADH2 [mitochondria] + 10 H+ [mitochondria] + 10 NADH [mitochondria] | several | - | ACADM | -
(No6) | 4.9017e-08 prot_P30084 [extracellular] + pmet_HMR_3429 [mitochondria] -> 11 acetyl-CoA [mitochondria] + 5 FADH2 [mitochondria] + 10 H+ [mitochondria] + 10 NADH [mitochondria] | several | - | ECHS1 | -
(No7) | 1.8769e-05 prot_P55084 [extracellular] + pmet_HMR_3429 [mitochondria] -> 11 acetyl-CoA [mitochondria] + 5 FADH2 [mitochondria] + 10 H+ [mitochondria] + 10 NADH [mitochondria] | several | - | HADHB | -
(No8) | 1.5288e-06 prot_Q16836 [extracellular] + pmet_HMR_3429 [mitochondria] -> 11 acetyl-CoA [mitochondria] + 5 FADH2 [mitochondria] + 10 H+ [mitochondria] + 10 NADH [mitochondria] | several | - | HADH | -
(No9) | 1.8769e-05 prot_P42765 [extracellular] + pmet_HMR_3429 [mitochondria] -> 11 acetyl-CoA [mitochondria] + 5 FADH2 [mitochondria] + 10 H+ [mitochondria] + 10 NADH [mitochondria] | several | - | ACAA2 | -
(No10) | 2.8637e-08 prot_Q9H845 [extracellular] + pmet_HMR_3429 [mitochondria] -> 11 acetyl-CoA [mitochondria] + 5 FADH2 [mitochondria] + 10 H+ [mitochondria] + 10 NADH [mitochondria] | several | - | ACAD9 | -
(arm) | (4Z,7Z,10Z,13Z,16Z,19Z)-docosahexaenoyl-CoA + 10 CoA + 4 FAD + 10 H2O + 10 NAD+ -> pmet_HMR_3430 | mitochondria | - | ACAA1 or HSD17B10 or ACADVL or HADHA or ACADM or ECHS1 or HADHB or HADH or ACAA2 or ACAD9 | -
(No1) | 1.8769e-05 prot_P09110 [extracellular] + pmet_HMR_3430 [mitochondria] -> 11 acetyl-CoA [mitochondria] + 4 FADH2 [mitochondria] + 10 H+ [mitochondria] + 10 NADH [mitochondria] | several | - | ACAA1 | -
(No2) | 1.5288e-06 prot_Q99714 [extracellular] + pmet_HMR_3430 [mitochondria] -> 11 acetyl-CoA [mitochondria] + 4 FADH2 [mitochondria] + 10 H+ [mitochondria] + 10 NADH [mitochondria] | several | - | HSD17B10 | -
(No3) | 6.825e-06 prot_P49748 [extracellular] + pmet_HMR_3430 [mitochondria] -> 11 acetyl-CoA [mitochondria] + 4 FADH2 [mitochondria] + 10 H+ [mitochondria] + 10 NADH [mitochondria] | several | - | ACADVL | -
(No4) | 2.3837e-06 prot_P40939 [extracellular] + pmet_HMR_3430 [mitochondria] -> 11 acetyl-CoA [mitochondria] + 4 FADH2 [mitochondria] + 10 H+ [mitochondria] + 10 NADH [mitochondria] | several | - | HADHA | -
(No5) | 1.4468e-05 prot_P11310 [extracellular] + pmet_HMR_3430 [mitochondria] -> 11 acetyl-CoA [mitochondria] + 4 FADH2 [mitochondria] + 10 H+ [mitochondria] + 10 NADH [mitochondria] | several | - | ACADM | -
(No6) | 4.9017e-08 prot_P30084 [extracellular] + pmet_HMR_3430 [mitochondria] -> 11 acetyl-CoA [mitochondria] + 4 FADH2 [mitochondria] + 10 H+ [mitochondria] + 10 NADH [mitochondria] | several | - | ECHS1 | -
(No7) | 1.8769e-05 prot_P55084 [extracellular] + pmet_HMR_3430 [mitochondria] -> 11 acetyl-CoA [mitochondria] + 4 FADH2 [mitochondria] + 10 H+ [mitochondria] + 10 NADH [mitochondria] | several | - | HADHB | -
(No8) | 1.5288e-06 prot_Q16836 [extracellular] + pmet_HMR_3430 [mitochondria] -> 11 acetyl-CoA [mitochondria] + 4 FADH2 [mitochondria] + 10 H+ [mitochondria] + 10 NADH [mitochondria] | several | - | HADH | -
(No9) | 1.8769e-05 prot_P42765 [extracellular] + pmet_HMR_3430 [mitochondria] -> 11 acetyl-CoA [mitochondria] + 4 FADH2 [mitochondria] + 10 H+ [mitochondria] + 10 NADH [mitochondria] | several | - | ACAA2 | -
(No10) | 2.8637e-08 prot_Q9H845 [extracellular] + pmet_HMR_3430 [mitochondria] -> 11 acetyl-CoA [mitochondria] + 4 FADH2 [mitochondria] + 10 H+ [mitochondria] + 10 NADH [mitochondria] | several | - | ACAD9 | -
(arm) | (11Z,14Z,17Z)-eicosatrienoyl-CoA + 9 CoA + 6 FAD + 9 H2O + 9 NAD+ -> pmet_HMR_3431 | mitochondria | - | ACAA1 or HSD17B10 or ACADVL or HADHA or ACADM or ECHS1 or HADHB or HADH or ACAA2 or ACAD9 | -
(No1) | 1.8769e-05 prot_P09110 [extracellular] + pmet_HMR_3431 [mitochondria] -> 10 acetyl-CoA [mitochondria] + 6 FADH2 [mitochondria] + 9 H+ [mitochondria] + 9 NADH [mitochondria] | several | - | ACAA1 | -
(No2) | 1.3759e-06 prot_Q99714 [extracellular] + pmet_HMR_3431 [mitochondria] -> 10 acetyl-CoA [mitochondria] + 6 FADH2 [mitochondria] + 9 H+ [mitochondria] + 9 NADH [mitochondria] | several | - | HSD17B10 | -
(No3) | 6.825e-06 prot_P49748 [extracellular] + pmet_HMR_3431 [mitochondria] -> 10 acetyl-CoA [mitochondria] + 6 FADH2 [mitochondria] + 9 H+ [mitochondria] + 9 NADH [mitochondria] | several | - | ACADVL | -
(No4) | 2.3837e-06 prot_P40939 [extracellular] + pmet_HMR_3431 [mitochondria] -> 10 acetyl-CoA [mitochondria] + 6 FADH2 [mitochondria] + 9 H+ [mitochondria] + 9 NADH [mitochondria] | several | - | HADHA | -
(No5) | 1.4468e-05 prot_P11310 [extracellular] + pmet_HMR_3431 [mitochondria] -> 10 acetyl-CoA [mitochondria] + 6 FADH2 [mitochondria] + 9 H+ [mitochondria] + 9 NADH [mitochondria] | several | - | ACADM | -
(No6) | 4.9017e-08 prot_P30084 [extracellular] + pmet_HMR_3431 [mitochondria] -> 10 acetyl-CoA [mitochondria] + 6 FADH2 [mitochondria] + 9 H+ [mitochondria] + 9 NADH [mitochondria] | several | - | ECHS1 | -
(No7) | 1.8769e-05 prot_P55084 [extracellular] + pmet_HMR_3431 [mitochondria] -> 10 acetyl-CoA [mitochondria] + 6 FADH2 [mitochondria] + 9 H+ [mitochondria] + 9 NADH [mitochondria] | several | - | HADHB | -
(No8) | 1.3759e-06 prot_Q16836 [extracellular] + pmet_HMR_3431 [mitochondria] -> 10 acetyl-CoA [mitochondria] + 6 FADH2 [mitochondria] + 9 H+ [mitochondria] + 9 NADH [mitochondria] | several | - | HADH | -
(No9) | 1.8769e-05 prot_P42765 [extracellular] + pmet_HMR_3431 [mitochondria] -> 10 acetyl-CoA [mitochondria] + 6 FADH2 [mitochondria] + 9 H+ [mitochondria] + 9 NADH [mitochondria] | several | - | ACAA2 | -
(No10) | 2.8637e-08 prot_Q9H845 [extracellular] + pmet_HMR_3431 [mitochondria] -> 10 acetyl-CoA [mitochondria] + 6 FADH2 [mitochondria] + 9 H+ [mitochondria] + 9 NADH [mitochondria] | several | - | ACAD9 | -
(arm) | 13,16,19-docosatrienoyl-CoA + 10 CoA + 7 FAD + 10 H2O + 10 NAD+ -> pmet_HMR_3432 | mitochondria | - | ACAA1 or HSD17B10 or ACADVL or HADHA or ACADM or ECHS1 or HADHB or HADH or ACAA2 or ACAD9 | -
(No1) | 1.8769e-05 prot_P09110 [extracellular] + pmet_HMR_3432 [mitochondria] -> 11 acetyl-CoA [mitochondria] + 7 FADH2 [mitochondria] + 10 H+ [mitochondria] + 10 NADH [mitochondria] | several | - | ACAA1 | -
(No2) | 1.5288e-06 prot_Q99714 [extracellular] + pmet_HMR_3432 [mitochondria] -> 11 acetyl-CoA [mitochondria] + 7 FADH2 [mitochondria] + 10 H+ [mitochondria] + 10 NADH [mitochondria] | several | - | HSD17B10 | -
(No3) | 6.825e-06 prot_P49748 [extracellular] + pmet_HMR_3432 [mitochondria] -> 11 acetyl-CoA [mitochondria] + 7 FADH2 [mitochondria] + 10 H+ [mitochondria] + 10 NADH [mitochondria] | several | - | ACADVL | -
(No4) | 2.3837e-06 prot_P40939 [extracellular] + pmet_HMR_3432 [mitochondria] -> 11 acetyl-CoA [mitochondria] + 7 FADH2 [mitochondria] + 10 H+ [mitochondria] + 10 NADH [mitochondria] | several | - | HADHA | -
(No5) | 1.4468e-05 prot_P11310 [extracellular] + pmet_HMR_3432 [mitochondria] -> 11 acetyl-CoA [mitochondria] + 7 FADH2 [mitochondria] + 10 H+ [mitochondria] + 10 NADH [mitochondria] | several | - | ACADM | -
(No6) | 4.9017e-08 prot_P30084 [extracellular] + pmet_HMR_3432 [mitochondria] -> 11 acetyl-CoA [mitochondria] + 7 FADH2 [mitochondria] + 10 H+ [mitochondria] + 10 NADH [mitochondria] | several | - | ECHS1 | -
(No7) | 1.8769e-05 prot_P55084 [extracellular] + pmet_HMR_3432 [mitochondria] -> 11 acetyl-CoA [mitochondria] + 7 FADH2 [mitochondria] + 10 H+ [mitochondria] + 10 NADH [mitochondria] | several | - | HADHB | -
(No8) | 1.5288e-06 prot_Q16836 [extracellular] + pmet_HMR_3432 [mitochondria] -> 11 acetyl-CoA [mitochondria] + 7 FADH2 [mitochondria] + 10 H+ [mitochondria] + 10 NADH [mitochondria] | several | - | HADH | -
(No9) | 1.8769e-05 prot_P42765 [extracellular] + pmet_HMR_3432 [mitochondria] -> 11 acetyl-CoA [mitochondria] + 7 FADH2 [mitochondria] + 10 H+ [mitochondria] + 10 NADH [mitochondria] | several | - | ACAA2 | -
(No10) | 2.8637e-08 prot_Q9H845 [extracellular] + pmet_HMR_3432 [mitochondria] -> 11 acetyl-CoA [mitochondria] + 7 FADH2 [mitochondria] + 10 H+ [mitochondria] + 10 NADH [mitochondria] | several | - | ACAD9 | -
(arm) | 10,13,16,19-docosatetraenoyl-CoA + 10 CoA + 6 FAD + 10 H2O + 10 NAD+ -> pmet_HMR_3433 | mitochondria | - | ACAA1 or HSD17B10 or ACADVL or HADHA or ACADM or ECHS1 or HADHB or HADH or ACAA2 or ACAD9 | -
(No1) | 1.8769e-05 prot_P09110 [extracellular] + pmet_HMR_3433 [mitochondria] -> 11 acetyl-CoA [mitochondria] + 6 FADH2 [mitochondria] + 10 H+ [mitochondria] + 10 NADH [mitochondria] | several | - | ACAA1 | -
(No2) | 1.5288e-06 prot_Q99714 [extracellular] + pmet_HMR_3433 [mitochondria] -> 11 acetyl-CoA [mitochondria] + 6 FADH2 [mitochondria] + 10 H+ [mitochondria] + 10 NADH [mitochondria] | several | - | HSD17B10 | -
(No3) | 6.825e-06 prot_P49748 [extracellular] + pmet_HMR_3433 [mitochondria] -> 11 acetyl-CoA [mitochondria] + 6 FADH2 [mitochondria] + 10 H+ [mitochondria] + 10 NADH [mitochondria] | several | - | ACADVL | -
(No4) | 2.3837e-06 prot_P40939 [extracellular] + pmet_HMR_3433 [mitochondria] -> 11 acetyl-CoA [mitochondria] + 6 FADH2 [mitochondria] + 10 H+ [mitochondria] + 10 NADH [mitochondria] | several | - | HADHA | -
(No5) | 1.4468e-05 prot_P11310 [extracellular] + pmet_HMR_3433 [mitochondria] -> 11 acetyl-CoA [mitochondria] + 6 FADH2 [mitochondria] + 10 H+ [mitochondria] + 10 NADH [mitochondria] | several | - | ACADM | -
(No6) | 4.9017e-08 prot_P30084 [extracellular] + pmet_HMR_3433 [mitochondria] -> 11 acetyl-CoA [mitochondria] + 6 FADH2 [mitochondria] + 10 H+ [mitochondria] + 10 NADH [mitochondria] | several | - | ECHS1 | -
(No7) | 1.8769e-05 prot_P55084 [extracellular] + pmet_HMR_3433 [mitochondria] -> 11 acetyl-CoA [mitochondria] + 6 FADH2 [mitochondria] + 10 H+ [mitochondria] + 10 NADH [mitochondria] | several | - | HADHB | -
(No8) | 1.5288e-06 prot_Q16836 [extracellular] + pmet_HMR_3433 [mitochondria] -> 11 acetyl-CoA [mitochondria] + 6 FADH2 [mitochondria] + 10 H+ [mitochondria] + 10 NADH [mitochondria] | several | - | HADH | -
(No9) | 1.8769e-05 prot_P42765 [extracellular] + pmet_HMR_3433 [mitochondria] -> 11 acetyl-CoA [mitochondria] + 6 FADH2 [mitochondria] + 10 H+ [mitochondria] + 10 NADH [mitochondria] | several | - | ACAA2 | -
(No10) | 2.8637e-08 prot_Q9H845 [extracellular] + pmet_HMR_3433 [mitochondria] -> 11 acetyl-CoA [mitochondria] + 6 FADH2 [mitochondria] + 10 H+ [mitochondria] + 10 NADH [mitochondria] | several | - | ACAD9 | -

Subsystem: Beta oxidation of even-chain fatty acids (mitochondrial)